De Novo Triacylglycerol Biosynthesis TG(19:0/i-20:0/i-22:0) (SMP0105315, PW106356)

Organism: Rattus norvegicus
Category: Metabolic

Summary
A triglyceride (TG, triacylglycerol, TAG, or triacylglyceride) is an ester derived from glycerol and three fatty acids. Triglycerides are the main constituents of body fat in humans and other animals, as well as vegetable fat. They are also present in the blood to enable the bidirectional transference of adipose fat and blood glucose from the liver, and are a major component of human skin oils (Wikipedia). De novo biosynthesis of triglycerides is also known as the phosphatidic acid pathway, and it is mainly associated with the liver and adipose tissue. All membrane-localized enzymes are coloured dark green in the image. First, dihydroxyacetone phosphate (or glycerone phosphate) from glycolysis is used by the cytosolic enzyme glycerol-3-phosphate dehydrogenase [NAD(+)] to synthesize sn-glycerol 3-phosphate. Second, the mitochondrial outer membrane enzyme glycerol-3-phosphate acyltransferase esterifies an acyl-group to the sn-1 position of sn-glycerol 3-phosphate to form 1-acyl-sn-glycerol 3-phosphate (lysophosphatidic acid or LPA). The next three steps are localized to the endoplasmic reticulum membrane. The enzyme 1-acyl-sn-glycerol-3-phosphate acyltransferase converts LPA into phosphatidic acid (1,2-diacyl-sn-glycerol 3-phosphate) by esterifying an acyl-group to the sn-2 position of the glycerol backbone. Next, magnesium-dependent phosphatidate phosphatase catalyzes the conversion of phosphatidic acid into diacylglycerol. Last, the enzyme diacylglycerol O-acyltransferase synthesizes triacylglycerol from diacylglycerol and a fatty acyl-CoA.

Reactions
1. NADH + Dihydroxyacetone phosphate + Hydrogen Ion => NAD + Glycerol 3-phosphate; catalyst: Glycerol-3-phosphate dehydrogenase [NAD(+)], cytoplasmic (Gpd1l)
2. Nonadecanoyl-CoA + Glycerol 3-phosphate => Coenzyme A + LPA(19:0/0:0); catalyst: Glycerol-3-phosphate acyltransferase 2, mitochondrial (Gpat2)
3. Transport: LPA(19:0/0:0) [Mitochondrial Outer Membrane] => LPA(19:0/0:0) [Endoplasmic Reticulum Membrane]
4. Isoeicosanoyl-CoA + LPA(19:0/0:0) => Coenzyme A + PA(19:0/i-20:0); catalyst: 1-acylglycerol-3-phosphate O-acyltransferase 1
5. Water + PA(19:0/i-20:0) => DG(19:0/i-20:0/0:0) + Phosphate; catalyst: Lipin 2
6. DG(19:0/i-20:0/0:0) + Isodocosanoyl-CoA => Coenzyme A + TG(19:0/i-20:0/i-22:0); catalyst: Diacylglycerol O-acyltransferase (Dgat1)

Linked pathways
Glycolysis via Dihydroxyacetone phosphate

Proteins
Glycerol-3-phosphate dehydrogenase [NAD(+)] (Gpd1l, D3ZAP9); Glycerol-3-phosphate acyltransferase 2, mitochondrial (Gpat2, D3ZI76); 1-acylglycerol-3-phosphate O-acyltransferase 1; Lipin 2; Diacylglycerol O-acyltransferase 1 (Dgat1, Q9ERM3)

Metabolites
Coenzyme A; DG(19:0/i-20:0/0:0); Dihydroxyacetone phosphate; Glycerol 3-phosphate; Hydrogen Ion; Isodocosanoyl-CoA; Isoeicosanoyl-CoA; LPA(19:0/0:0); NAD; NADH; Nonadecanoyl-CoA; PA(19:0/i-20:0); Phosphate; TG(19:0/i-20:0/i-22:0); Water